One subsystem of ecModel_batch (SysBioChalmers/EnzymeConstrained_humanModels), a genome-scale metabolic model of Homo sapiens: 48 reactions and 23 genes.

- 2 H+ [peroxisome] + 2 NADPH [peroxisome] + palmitoyl-CoA [peroxisome] + 1.292e-06 prot_Q8WVX9 [extracellular] → CoA [peroxisome] + hexadecanol [peroxisome] + 2 NADP+ [peroxisome]. (No1), encoded by FAR1.
- 2-acyl-1-alkyl-sn-glycero-3-phosphate + H2O → pmet_HMR_7598 in the cytosol. (arm), encoded by PLPP1 or LPIN2 or PLPPR2 or LPIN3 or LPIN1 or PLPP2 or PLPP5 or PLPP3 or PLPP4.
- 7.8468e-07 prot_O14494 [extracellular] + pmet_HMR_7598 [cytosol] → 1-alkyl-2-acylglycerol [cytosol] + Pi [cytosol]. (No1), encoded by PLPP1.
- 1-alkyl-2-acylglycerol + CDP-choline → pmet_HMR_7600 in the cytosol. (arm), encoded by CHPT1 or CEPT1.
- 0.99562 prot_Q8WUD6 [extracellular] + pmet_HMR_7600 [cytosol] → 1-radyl-2-acyl-sn-glycero-3-phosphocholine [cytosol] + CMP [cytosol]. (No1), encoded by CHPT1.
- 1-radyl-2-acyl-sn-glycero-3-phosphocholine + H2O → pmet_HMR_7615 in the cytosol. (arm), encoded by PLA2G12A or PLB1 or JMJD7-PLA2G4B or PLAAT3 or PLA2G6 or PLA2G4B.
- 1.3275e-08 prot_Q9BZM1 [extracellular] + pmet_HMR_7615 [cytosol] → 1-organyl-2-lyso-sn-glycero-3-phosphocholine [cytosol] + fatty acid-LD-TG2 pool [cytosol]. (No1), encoded by PLA2G12A.
- 1-organyl-2-lyso-sn-glycero-3-phosphocholine + acyl-CoA-LD-TG2 pool → pmet_HMR_7614 in the cytosol. (arm), encoded by LPCAT2 or LPCAT3 or LPCAT1 or LPCAT4.
- 0.00038389 prot_Q7L5N7 [extracellular] + pmet_HMR_7614 [cytosol] → 1-radyl-2-acyl-sn-glycero-3-phosphocholine [cytosol] + CoA [cytosol]. (No1), encoded by LPCAT2.
- 0.00038389 prot_Q6P1A2 [extracellular] + pmet_HMR_7614 [cytosol] → 1-radyl-2-acyl-sn-glycero-3-phosphocholine [cytosol] + CoA [cytosol]. (No2), encoded by LPCAT3.
- 0.00038389 prot_Q8NF37 [extracellular] + pmet_HMR_7614 [cytosol] → 1-radyl-2-acyl-sn-glycero-3-phosphocholine [cytosol] + CoA [cytosol]. (No3), encoded by LPCAT1.
- 0.00038389 prot_Q643R3 [extracellular] + pmet_HMR_7614 [cytosol] → 1-radyl-2-acyl-sn-glycero-3-phosphocholine [cytosol] + CoA [cytosol]. (No4), encoded by LPCAT4.
- 1.3275e-08 prot_Q6P1J6 [extracellular] + pmet_HMR_7615 [cytosol] → 1-organyl-2-lyso-sn-glycero-3-phosphocholine [cytosol] + fatty acid-LD-TG2 pool [cytosol]. (No2), encoded by PLB1.
- 0.00025253 prot_P53816 [extracellular] + pmet_HMR_7615 [cytosol] → 1-organyl-2-lyso-sn-glycero-3-phosphocholine [cytosol] + fatty acid-LD-TG2 pool [cytosol]. (No3), encoded by PLAAT3.
- 1.3275e-08 prot_O60733 [extracellular] + pmet_HMR_7615 [cytosol] → 1-organyl-2-lyso-sn-glycero-3-phosphocholine [cytosol] + fatty acid-LD-TG2 pool [cytosol]. (No4), encoded by PLA2G6.
- 1.3275e-08 prot_P0C869 [extracellular] + pmet_HMR_7615 [cytosol] → 1-organyl-2-lyso-sn-glycero-3-phosphocholine [cytosol] + fatty acid-LD-TG2 pool [cytosol]. (No5), encoded by PLA2G4B.
- 0.0046975 prot_Q9Y6K0 [extracellular] + pmet_HMR_7600 [cytosol] → 1-radyl-2-acyl-sn-glycero-3-phosphocholine [cytosol] + CMP [cytosol]. (No2), encoded by CEPT1.
- 7.8468e-07 prot_Q92539 [extracellular] + pmet_HMR_7598 [cytosol] → 1-alkyl-2-acylglycerol [cytosol] + Pi [cytosol]. (No2), encoded by LPIN2.
- 7.8468e-07 prot_Q96GM1 [extracellular] + pmet_HMR_7598 [cytosol] → 1-alkyl-2-acylglycerol [cytosol] + Pi [cytosol]. (No3), encoded by PLPPR2.
- 7.8468e-07 prot_Q9BQK8 [extracellular] + pmet_HMR_7598 [cytosol] → 1-alkyl-2-acylglycerol [cytosol] + Pi [cytosol]. (No4), encoded by LPIN3.
- 7.8468e-07 prot_Q14693 [extracellular] + pmet_HMR_7598 [cytosol] → 1-alkyl-2-acylglycerol [cytosol] + Pi [cytosol]. (No5), encoded by LPIN1.
- 7.8468e-07 prot_O43688 [extracellular] + pmet_HMR_7598 [cytosol] → 1-alkyl-2-acylglycerol [cytosol] + Pi [cytosol]. (No6), encoded by PLPP2.
- 7.8468e-07 prot_Q8NEB5 [extracellular] + pmet_HMR_7598 [cytosol] → 1-alkyl-2-acylglycerol [cytosol] + Pi [cytosol]. (No7), encoded by PLPP5.
- 7.8468e-07 prot_O14495 [extracellular] + pmet_HMR_7598 [cytosol] → 1-alkyl-2-acylglycerol [cytosol] + Pi [cytosol]. (No8), encoded by PLPP3.
- 7.8468e-07 prot_Q5VZY2 [extracellular] + pmet_HMR_7598 [cytosol] → 1-alkyl-2-acylglycerol [cytosol] + Pi [cytosol]. (No9), encoded by PLPP4.
- 1-(1-alkenyl)-sn-glycero-3-phosphoethanolamine + acyl-CoA-LD-TG2 pool → pmet_HMR_7602 in the cytosol. (arm), encoded by LPCAT2 or LPCAT3 or LPCAT1 or LPCAT4.
- 0.00038389 prot_Q7L5N7 [extracellular] + pmet_HMR_7602 [cytosol] → CoA [cytosol] + O-1-alk-1-enyl-2-acyl-sn-glycero-3-phosphoethanolamine [cytosol]. (No1), encoded by LPCAT2.
- H2O + O-1-alk-1-enyl-2-acyl-sn-glycero-3-phosphoethanolamine → pmet_HMR_7603 in the cytosol. (arm), encoded by PLA2G12A or PLB1 or JMJD7-PLA2G4B or PLAAT3 or PLA2G6 or PLA2G4B.
- 1.3275e-08 prot_Q9BZM1 [extracellular] + pmet_HMR_7603 [cytosol] → 1-(1-alkenyl)-sn-glycero-3-phosphoethanolamine [cytosol] + fatty acid-LD-TG2 pool [cytosol]. (No1), encoded by PLA2G12A.
- 1.3275e-08 prot_Q6P1J6 [extracellular] + pmet_HMR_7603 [cytosol] → 1-(1-alkenyl)-sn-glycero-3-phosphoethanolamine [cytosol] + fatty acid-LD-TG2 pool [cytosol]. (No2), encoded by PLB1.
- 0.00025253 prot_P53816 [extracellular] + pmet_HMR_7603 [cytosol] → 1-(1-alkenyl)-sn-glycero-3-phosphoethanolamine [cytosol] + fatty acid-LD-TG2 pool [cytosol]. (No3), encoded by PLAAT3.
- 1.3275e-08 prot_O60733 [extracellular] + pmet_HMR_7603 [cytosol] → 1-(1-alkenyl)-sn-glycero-3-phosphoethanolamine [cytosol] + fatty acid-LD-TG2 pool [cytosol]. (No4), encoded by PLA2G6.
- 1.3275e-08 prot_P0C869 [extracellular] + pmet_HMR_7603 [cytosol] → 1-(1-alkenyl)-sn-glycero-3-phosphoethanolamine [cytosol] + fatty acid-LD-TG2 pool [cytosol]. (No5), encoded by PLA2G4B.
- CMP + O-1-alk-1-enyl-2-acyl-sn-glycero-3-phosphoethanolamine → pmet_HMR_7604_REV in the cytosol. (reversible) (arm), encoded by CEPT1 or SELENOI.
- 0.0046975 prot_Q9Y6K0 [extracellular] + pmet_HMR_7604_REV [cytosol] → 1-alkenyl-2-acylglycerol [cytosol] + CDP-ethanolamine [cytosol]. (reversible) (No1), encoded by CEPT1.
- 1-alkenyl-2-acylglycerol + CDP-ethanolamine → pmet_HMR_7604 in the cytosol. (arm), encoded by CEPT1 or SELENOI.
- 0.0046975 prot_Q9Y6K0 [extracellular] + pmet_HMR_7604 [cytosol] → CMP [cytosol] + O-1-alk-1-enyl-2-acyl-sn-glycero-3-phosphoethanolamine [cytosol]. (No1), encoded by CEPT1.
- 0.0046975 prot_Q9C0D9 [extracellular] + pmet_HMR_7604 [cytosol] → CMP [cytosol] + O-1-alk-1-enyl-2-acyl-sn-glycero-3-phosphoethanolamine [cytosol]. (No2), encoded by SELENOI.
- 0.0046975 prot_Q9C0D9 [extracellular] + pmet_HMR_7604_REV [cytosol] → 1-alkenyl-2-acylglycerol [cytosol] + CDP-ethanolamine [cytosol]. (reversible) (No2), encoded by SELENOI.
- 0.00038389 prot_Q6P1A2 [extracellular] + pmet_HMR_7602 [cytosol] → CoA [cytosol] + O-1-alk-1-enyl-2-acyl-sn-glycero-3-phosphoethanolamine [cytosol]. (No2), encoded by LPCAT3.
- 0.00038389 prot_Q8NF37 [extracellular] + pmet_HMR_7602 [cytosol] → CoA [cytosol] + O-1-alk-1-enyl-2-acyl-sn-glycero-3-phosphoethanolamine [cytosol]. (No3), encoded by LPCAT1.
- 0.00038389 prot_Q643R3 [extracellular] + pmet_HMR_7602 [cytosol] → CoA [cytosol] + O-1-alk-1-enyl-2-acyl-sn-glycero-3-phosphoethanolamine [cytosol]. (No4), encoded by LPCAT4.
- 1-alkyl-2-acetyl-sn-glycerol + CDP-choline → pmet_HMR_7610 in the cytosol. (arm), encoded by CHPT1 or CEPT1.
- 0.99562 prot_Q8WUD6 [extracellular] + pmet_HMR_7610 [cytosol] → 2-acetyl-1-alkyl-sn-glycero-3-phosphocholine [cytosol] + CMP [cytosol]. (No1), encoded by CHPT1.
- 2-acetyl-1-alkyl-sn-glycero-3-phosphocholine + CMP → pmet_HMR_7610_REV in the cytosol. (reversible) (arm), encoded by CHPT1 or CEPT1.
- 0.99562 prot_Q8WUD6 [extracellular] + pmet_HMR_7610_REV [cytosol] → 1-alkyl-2-acetyl-sn-glycerol [cytosol] + CDP-choline [cytosol]. (reversible) (No1), encoded by CHPT1.
- 0.0046975 prot_Q9Y6K0 [extracellular] + pmet_HMR_7610_REV [cytosol] → 1-alkyl-2-acetyl-sn-glycerol [cytosol] + CDP-choline [cytosol]. (reversible) (No2), encoded by CEPT1.
- 0.0046975 prot_Q9Y6K0 [extracellular] + pmet_HMR_7610 [cytosol] → 2-acetyl-1-alkyl-sn-glycero-3-phosphocholine [cytosol] + CMP [cytosol]. (No2), encoded by CEPT1.

Subsystem: Ether lipid metabolism